One subsystem of AGORA2 Escherichia coli 95 0941, a genome-scale metabolic model of Escherichia coli 95 0941, version 2.01: 133 reactions and 13 genes.

1. 10-methyl-trans-undec-2-enoyl-ACPNAD+ oxidoreductase (A-specific), EC 1.3.1.9
   10-methyl-trans-undec-2-enoyl-ACP + H+ + NADH → 10-methyl-undecanoyl-ACP + NAD+  (cytosol)
   Genes: EC950941_RS0112875

2. 10-methyl-undecanoyl-ACPmalonyl-[acyl-carrier-protein] C-acyltransferase (decarboxylating), EC 2.3.1.41
   10-methyl-undecanoyl-ACP + H+ + Malonyl-[acyl-carrier protein] → 12-methyl-3-oxo-tridecanoyl-ACP + acyl carrier protein + CO2  (cytosol)
   Genes: EC950941_RS0112005 and EC950941_RS0111985

3. 12-methyl-3-oxo-tridecanoyl-ACPNADP+ oxidoreductase, EC 1.1.1.100
   12-methyl-3-oxo-tridecanoyl-ACP + H+ + NADPH ⇌ 12-methyl-3-hydroxy-tridecanoyl-ACP + NADP+  (cytosol)
   Genes: EC950941_RS0105145 or EC950941_RS0111995

4. Fatty-acyl-ACP synthase (n-C14:0ACP), reversed
   acyl carrier protein + CO2 + H2O + Myristoyl-ACP (n-C14:0ACP) + 2 NADP+ → Dodecanoyl-ACP (n-C12:0ACP) + 3 H+ + Malonyl-[acyl-carrier protein] + 2 NADPH  (cytosol)

5. 3-oxoacyl-[acyl-carrier-protein] synthase (n-C14:0), EC 2.3.1.41
   Dodecanoyl-ACP (n-C12:0ACP) + H+ + Malonyl-[acyl-carrier protein] → 3-Oxotetradecanoyl-[acyl-carrier protein] + acyl carrier protein + CO2  (cytosol)
   Genes: (EC950941_RS0111985 and EC950941_RS0112005) or EC950941_RS0118100

6. 3-oxoacyl-[acyl-carrier-protein] reductase (n-C14:0), EC 1.1.1.100
   3-Oxotetradecanoyl-[acyl-carrier protein] + H+ + NADPH ⇌ (R)-3-Hydroxytetradecanoyl-[acyl-carrier protein] + NADP+  (cytosol)
   Genes: EC950941_RS0111995 or EC950941_RS0105145

7. 3-hydroxyacyl-[acyl-carrier-protein] dehydratase (n-C14:0), EC 4.2.1.59
   (R)-3-Hydroxytetradecanoyl-[acyl-carrier protein] → H2O + trans-Tetradec-2-enoyl-[acyl-carrier protein]  (cytosol)

8. enoyl-[acyl-carrier-protein] reductase (NADH) (n-C14:0), EC 1.3.1.9
   H+ + NADH + trans-Tetradec-2-enoyl-[acyl-carrier protein] → Myristoyl-ACP (n-C14:0ACP) + NAD+  (cytosol)
   Genes: EC950941_RS0112875

9. 3-oxoacyl-[acyl-carrier-protein] synthase (n-C16:0), EC 2.3.1.41
   H+ + Malonyl-[acyl-carrier protein] + Myristoyl-ACP (n-C14:0ACP) → 3-Oxohexadecanoyl-[acyl-carrier protein] + acyl carrier protein + CO2  (cytosol)
   Genes: (EC950941_RS0111985 and EC950941_RS0112005) or EC950941_RS0118100

10. 3-oxoacyl-[acyl-carrier-protein] reductase (n-C16:0), EC 1.1.1.100
   3-Oxohexadecanoyl-[acyl-carrier protein] + H+ + NADPH ⇌ R-3-hydroxypalmitoyl-[acyl-carrier protein] + NADP+  (cytosol)
   Genes: EC950941_RS0111995 or EC950941_RS0105145

11. 3-hydroxyacyl-[acyl-carrier-protein] dehydratase (n-C16:0), EC 4.2.1.59
   R-3-hydroxypalmitoyl-[acyl-carrier protein] → H2O + trans-Hexadec-2-enoyl-[acyl-carrier protein]  (cytosol)

12. enoyl-[acyl-carrier-protein] reductase (NADH) (n-C16:0), EC 1.3.1.9
   H+ + NADH + trans-Hexadec-2-enoyl-[acyl-carrier protein] → NAD+ + Palmitoyl-ACP (n-C16:0ACP)  (cytosol)
   Genes: EC950941_RS0112875

13. 3-oxoacyl-[acyl-carrier-protein] synthase (n-C18:0), EC 2.3.1.41
   H+ + Malonyl-[acyl-carrier protein] + Palmitoyl-ACP (n-C16:0ACP) → 3-Oxooctadecanoyl-[acyl-carrier protein] + acyl carrier protein + CO2  (cytosol)
   Genes: EC950941_RS0111985 and EC950941_RS0112005

14. 3-oxoacyl-[acyl-carrier-protein] reductase (n-C18:0), EC 1.1.1.100
   3-Oxooctadecanoyl-[acyl-carrier protein] + H+ + NADPH ⇌ (R)-3-Hydroxyoctadecanoyl-[acyl-carrier protein] + NADP+  (cytosol)
   Genes: EC950941_RS0105145 or EC950941_RS0111995

15. 3-hydroxyacyl-[acyl-carrier-protein] dehydratase (n-C18:0), EC 4.2.1.59
   (R)-3-Hydroxyoctadecanoyl-[acyl-carrier protein] → H2O + trans-octadec-2-enoyl-[acyl-carrier protein]  (cytosol)

16. enoyl-[acyl-carrier-protein] reductase (NADH) (n-C18:0), EC 1.3.1.9
   H+ + NADH + trans-octadec-2-enoyl-[acyl-carrier protein] → NAD+ + Octadecanoyl-ACP (n-C18:0ACP)  (cytosol)
   Genes: EC950941_RS0112875

17. 3-oxoacyl-[acyl-carrier-protein] synthase (n-C10:0), EC 2.3.1.41
   H+ + Malonyl-[acyl-carrier protein] + Octanoyl-ACP (n-C8:0ACP) → 3-Oxodecanoyl-[acyl-carrier protein] + acyl carrier protein + CO2  (cytosol)
   Genes: (EC950941_RS0111985 and EC950941_RS0112005) or EC950941_RS0118100

18. 3-oxoacyl-[acyl-carrier-protein] reductase (n-C10:0), EC 1.1.1.100
   3-Oxodecanoyl-[acyl-carrier protein] + H+ + NADPH ⇌ (R)-3-Hydroxydecanoyl-[acyl-carrier protein] + NADP+  (cytosol)
   Genes: EC950941_RS0105145 or EC950941_RS0111995

19. 3-hydroxyacyl-[acyl-carrier-protein] dehydratase (n-C10:0), EC 4.2.1.59
   (R)-3-Hydroxydecanoyl-[acyl-carrier protein] → H2O + trans-Dec-2-enoyl-[acyl-carrier protein]  (cytosol)

20. enoyl-[acyl-carrier-protein] reductase (NADH) (n-C10:0), EC 1.3.1.9
   H+ + NADH + trans-Dec-2-enoyl-[acyl-carrier protein] → Decanoyl-ACP (n-C10:0ACP) + NAD+  (cytosol)
   Genes: EC950941_RS0112875

21. 3-oxoacyl-[acyl-carrier-protein] synthase (n-C12:0), EC 2.3.1.41
   Decanoyl-ACP (n-C10:0ACP) + H+ + Malonyl-[acyl-carrier protein] → 3-Oxododecanoyl-[acyl-carrier protein] + acyl carrier protein + CO2  (cytosol)
   Genes: (EC950941_RS0112005 and EC950941_RS0111985) or EC950941_RS0118100

22. 3-oxoacyl-[acyl-carrier-protein] reductase (n-C12:0), EC 1.1.1.100
   3-Oxododecanoyl-[acyl-carrier protein] + H+ + NADPH ⇌ (R)-3-Hydroxydodecanoyl-[acyl-carrier protein] + NADP+  (cytosol)
   Genes: EC950941_RS0105145 or EC950941_RS0111995

23. 3-hydroxyacyl-[acyl-carrier-protein] dehydratase (n-C12:0), EC 4.2.1.59
   (R)-3-Hydroxydodecanoyl-[acyl-carrier protein] → H2O + trans-Dodec-2-enoyl-[acyl-carrier protein]  (cytosol)

24. enoyl-[acyl-carrier-protein] reductase (NADH) (n-C12:0), EC 1.3.1.9
   H+ + NADH + trans-Dodec-2-enoyl-[acyl-carrier protein] → Dodecanoyl-ACP (n-C12:0ACP) + NAD+  (cytosol)
   Genes: EC950941_RS0112875

25. 10-methyl-dodecanoyl-ACPmalonyl-[acyl-carrier-protein] C-acyltransferase (decarboxylating), EC 2.3.1.41
   10-methyl-dodecanoyl-ACP + H+ + Malonyl-[acyl-carrier protein] → 12-methyl-3-oxo-tetra-decanoyl-ACP + acyl carrier protein + CO2  (cytosol)
   Genes: EC950941_RS0112005 and EC950941_RS0111985

26. 12-methyl-3-oxo-tetra-decanoyl-ACPNADP+ oxidoreductase, EC 1.1.1.100
   12-methyl-3-oxo-tetra-decanoyl-ACP + H+ + NADPH ⇌ 12-methyl-3-hydroxy-tetra-decanoyl-ACP + NADP+  (cytosol)
   Genes: EC950941_RS0111995 or EC950941_RS0105145

27. 12-methyl-3-hydroxy-tetra-decanoyl-ACP hydro-lyase, EC 4.2.1.59
   12-methyl-3-hydroxy-tetra-decanoyl-ACP → 12-methyl-trans-tetra-dec-2-enoyl-ACP + H2O  (cytosol)

28. 12-methyl-trans-tetra-dec-2-enoyl-ACPNAD+ oxidoreductase (A-specific), EC 1.3.1.9
   12-methyl-trans-tetra-dec-2-enoyl-ACP + H+ + NADH → 12-methyl-tetra-decanoyl-ACP + NAD+  (cytosol)
   Genes: EC950941_RS0112875

29. 12-methyl-tetra-decanoyl-ACPmalonyl-[acyl-carrier-protein] C-acyltransferase (decarboxylating), EC 2.3.1.41
   12-methyl-tetra-decanoyl-ACP + H+ + Malonyl-[acyl-carrier protein] → 14-methyl-3-oxo-hexa-decanoyl-ACP + acyl carrier protein + CO2  (cytosol)
   Genes: EC950941_RS0111985 and EC950941_RS0112005

30. 14-methyl-3-oxo-hexa-decanoyl-ACPNADP+ oxidoreductase, EC 1.1.1.100
   14-methyl-3-oxo-hexa-decanoyl-ACP + H+ + NADPH ⇌ 14-methyl-3-hydroxy-hexa-decanoyl-ACP + NADP+  (cytosol)
   Genes: EC950941_RS0105145 or EC950941_RS0111995

31. 14-methyl-3-hydroxy-hexa-decanoyl-ACP hydro-lyase, EC 4.2.1.59
   14-methyl-3-hydroxy-hexa-decanoyl-ACP → 14-methyl-trans-hexa-dec-2-enoyl-ACP + H2O  (cytosol)

32. 14-methyl-trans-hexa-dec-2-enoyl-ACPNAD+ oxidoreductase (A-specific), EC 1.3.1.9
   14-methyl-trans-hexa-dec-2-enoyl-ACP + H+ + NADH → 14-methyl-hexa-decanoyl-ACP + NAD+  (cytosol)
   Genes: EC950941_RS0112875

33. 11-methyl-dodecanoyl-ACPmalonyl-[acyl-carrier-protein] C-acyltransferase (decarboxylating), EC 2.3.1.41
   11-methyl-dodecanoyl-ACP + H+ + Malonyl-[acyl-carrier protein] → 13-methyl-3-oxo-tetra-decanoyl-ACP + acyl carrier protein + CO2  (cytosol)
   Genes: EC950941_RS0111985 and EC950941_RS0112005

34. 13-methyl-3-oxo-tetra-decanoyl-ACPNADP+ oxidoreductase, EC 1.1.1.100
   13-methyl-3-oxo-tetra-decanoyl-ACP + H+ + NADPH ⇌ 13-methyl-3-hydroxy-tetra-decanoyl-ACP + NADP+  (cytosol)
   Genes: EC950941_RS0111995 or EC950941_RS0105145

35. 13-methyl-3-hydroxy-tetra-decanoyl-ACP hydro-lyase, EC 4.2.1.59
   13-methyl-3-hydroxy-tetra-decanoyl-ACP → 13-methyl-trans-tetra-dec-2-enoyl-ACP + H2O  (cytosol)

36. 13-methyl-trans-tetra-dec-2-enoyl-ACPNAD+ oxidoreductase (A-specific), EC 1.3.1.9
   13-methyl-trans-tetra-dec-2-enoyl-ACP + H+ + NADH → 13-methyl-tetra-decanoyl-ACP + NAD+  (cytosol)
   Genes: EC950941_RS0112875

37. 13-methyl-tetra-decanoyl-ACPmalonyl-[acyl-carrier-protein] C-acyltransferase (decarboxylating), EC 2.3.1.41
   13-methyl-tetra-decanoyl-ACP + H+ + Malonyl-[acyl-carrier protein] → 15-methyl-3-oxo-hexa-decanoyl-ACP + acyl carrier protein + CO2  (cytosol)
   Genes: EC950941_RS0111985 and EC950941_RS0112005

38. 15-methyl-3-oxo-hexa-decanoyl-ACPNADP+ oxidoreductase, EC 1.1.1.100
   15-methyl-3-oxo-hexa-decanoyl-ACP + H+ + NADPH ⇌ 15-methyl-3-hydroxy-hexa-decanoyl-ACP + NADP+  (cytosol)
   Genes: EC950941_RS0111995 or EC950941_RS0105145

39. 15-methyl-3-hydroxy-hexa-decanoyl-ACP hydro-lyase, EC 4.2.1.59
   15-methyl-3-hydroxy-hexa-decanoyl-ACP → 15-methyl-trans-hexa-dec-2-enoyl-ACP + H2O  (cytosol)

40. 15-methyl-trans-hexa-dec-2-enoyl-ACPNAD+ oxidoreductase (A-specific), EC 1.3.1.9
   15-methyl-trans-hexa-dec-2-enoyl-ACP + H+ + NADH → 15-methyl-hexa-decanoyl-ACP + NAD+  (cytosol)
   Genes: EC950941_RS0112875

41. 12-methyl-tridecanoyl-ACPmalonyl-[acyl-carrier-protein] C-acyltransferase (decarboxylating), EC 2.3.1.41
   12-methyl-tridecanoyl-ACP + H+ + Malonyl-[acyl-carrier protein] → 14-methyl-3-oxo-pentadecanoyl-ACP + acyl carrier protein + CO2  (cytosol)
   Genes: EC950941_RS0112005 and EC950941_RS0111985

42. 14-methyl-3-oxo-pentadecanoyl-ACPNADP+ oxidoreductase, EC 1.1.1.100
   14-methyl-3-oxo-pentadecanoyl-ACP + H+ + NADPH ⇌ 14-methyl-3-hydroxy-pentadecanoyl-ACP + NADP+  (cytosol)
   Genes: EC950941_RS0111995 or EC950941_RS0105145

43. 2-methylpropionyl-ACPmalonyl-[acyl-carrier-protein] C-acyltransferase (decarboxylating), EC 2.3.1.41
   2-methylpropionyl-ACP,isobutyryl-ACP + H+ + Malonyl-[acyl-carrier protein] → 4-methyl-3-oxo-pentanoyl-ACP + acyl carrier protein + CO2  (cytosol)
   Genes: EC950941_RS0111985 and EC950941_RS0112005

44. 4-methyl-3-oxo-pentanoyl-ACPNADP+ oxidoreductase, EC 1.1.1.100
   4-methyl-3-oxo-pentanoyl-ACP + H+ + NADPH ⇌ 4-methyl-3-hydroxy-pentanoyl-ACP + NADP+  (cytosol)
   Genes: EC950941_RS0105145 or EC950941_RS0111995

45. 3-methylbutanoyl-ACPmalonyl-[acyl-carrier-protein] C-acyltransferase (decarboxylating), EC 2.3.1.41
   3-methylbutanoyl-ACP,isovaleryl-ACP + H+ + Malonyl-[acyl-carrier protein] → 5-methyl-3-oxo-hexanoyl-ACP + acyl carrier protein + CO2  (cytosol)
   Genes: EC950941_RS0112005 and EC950941_RS0111985

46. 5-methyl-3-oxo-hexanoyl-ACPNADP+ oxidoreductase, EC 1.1.1.100
   5-methyl-3-oxo-hexanoyl-ACP + H+ + NADPH ⇌ 5-methyl-3-hydroxy-hexanoyl-ACP + NADP+  (cytosol)
   Genes: EC950941_RS0105145 or EC950941_RS0111995

47. 5-methyl-3-hydroxy-hexanoyl-ACP hydro-lyase, EC 4.2.1.59
   5-methyl-3-hydroxy-hexanoyl-ACP → 5-methyl-trans-hex-2-enoyl-ACP + H2O  (cytosol)

48. 5-methyl-trans-hex-2-enoyl-ACPNAD+ oxidoreductase (A-specific), EC 1.3.1.9
   5-methyl-trans-hex-2-enoyl-ACP + H+ + NADH → 5-methyl-hexanoyl-ACP + NAD+  (cytosol)
   Genes: EC950941_RS0112875

49. 5-methyl-hexanoyl-ACPmalonyl-[acyl-carrier-protein] C-acyltransferase (decarboxylating), EC 2.3.1.41
   5-methyl-hexanoyl-ACP + H+ + Malonyl-[acyl-carrier protein] → 7-methyl-3-oxo-octanoyl-ACP + acyl carrier protein + CO2  (cytosol)
   Genes: EC950941_RS0112005 and EC950941_RS0111985

50. 7-methyl-3-oxo-octanoyl-ACPNADP+ oxidoreductase, EC 1.1.1.100
   7-methyl-3-oxo-octanoyl-ACP + H+ + NADPH ⇌ 7-methyl-3-hydroxy-octanoyl-ACP + NADP+  (cytosol)
   Genes: EC950941_RS0105145 or EC950941_RS0111995

51. 7-methyl-3-hydroxy-octanoyl-ACP hydro-lyase, EC 4.2.1.59
   7-methyl-3-hydroxy-octanoyl-ACP → 7-methyl-trans-oct-2-enoyl-ACP + H2O  (cytosol)

52. 7-methyl-trans-oct-2-enoyl-ACPNAD+ oxidoreductase (A-specific), EC 1.3.1.9
   7-methyl-trans-oct-2-enoyl-ACP + H+ + NADH → 7-methyl-octanoyl-ACP + NAD+  (cytosol)
   Genes: EC950941_RS0112875

53. 7-methyl-octanoyl-ACPmalonyl-[acyl-carrier-protein] C-acyltransferase (decarboxylating), EC 2.3.1.41
   7-methyl-octanoyl-ACP + H+ + Malonyl-[acyl-carrier protein] → 9-methyl-3-oxo-decanoyl-ACP + acyl carrier protein + CO2  (cytosol)
   Genes: EC950941_RS0112005 and EC950941_RS0111985

54. 9-methyl-3-oxo-decanoyl-ACPNADP+ oxidoreductase, EC 1.1.1.100
   9-methyl-3-oxo-decanoyl-ACP + H+ + NADPH ⇌ 9-methyl-3-hydroxy-decanoyl-ACP + NADP+  (cytosol)
   Genes: EC950941_RS0105145 or EC950941_RS0111995

55. 9-methyl-3-hydroxy-decanoyl-ACP hydro-lyase, EC 4.2.1.59
   9-methyl-3-hydroxy-decanoyl-ACP → 9-methyl-trans-dec-2-enoyl-ACP + H2O  (cytosol)

56. 9-methyl-trans-dec-2-enoyl-ACPNAD+ oxidoreductase (A-specific), EC 1.3.1.9
   9-methyl-trans-dec-2-enoyl-ACP + H+ + NADH → 9-methyl-decanoyl-ACP + NAD+  (cytosol)
   Genes: EC950941_RS0112875

57. 9-methyl-decanoyl-ACPmalonyl-[acyl-carrier-protein] C-acyltransferase (decarboxylating), EC 2.3.1.41
   9-methyl-decanoyl-ACP + H+ + Malonyl-[acyl-carrier protein] → 11-methyl-3-oxo-dodecanoyl-ACP + acyl carrier protein + CO2  (cytosol)
   Genes: EC950941_RS0112005 and EC950941_RS0111985

58. 11-methyl-3-oxo-dodecanoyl-ACPNADP+ oxidoreductase, EC 1.1.1.100
   11-methyl-3-oxo-dodecanoyl-ACP + H+ + NADPH ⇌ 11-methyl-3-hydroxy-dodecanoyl-ACP + NADP+  (cytosol)
   Genes: EC950941_RS0111995 or EC950941_RS0105145

59. 11-methyl-3-hydroxy-dodecanoyl-ACP hydro-lyase, EC 4.2.1.59
   11-methyl-3-hydroxy-dodecanoyl-ACP → 11-methyl-trans-dodec-2-enoyl-ACP + H2O  (cytosol)

60. 11-methyl-trans-dodec-2-enoyl-ACPNAD+ oxidoreductase (A-specific), EC 1.3.1.9
   11-methyl-trans-dodec-2-enoyl-ACP + H+ + NADH → 11-methyl-dodecanoyl-ACP + NAD+  (cytosol)
   Genes: EC950941_RS0112875

61. 4-methyl-3-oxo-hexanoyl-ACPmalonyl-[acyl-carrier-protein] C-acyltransferase (decarboxylating), EC 2.3.1.41
   2-methylbutanoyl-ACP,2-methylbutyryl-ACP + H+ + Malonyl-[acyl-carrier protein] → 4-methyl-3-oxo-hexanoyl-ACP + acyl carrier protein + CO2  (cytosol)
   Genes: EC950941_RS0112005 and EC950941_RS0111985

62. 4-methyl-3-oxo-hexanoyl-ACPNADP+ oxidoreductase, EC 1.1.1.100
   4-methyl-3-oxo-hexanoyl-ACP + H+ + NADPH ⇌ 4-methyl-3-hydroxy-hexanoyl-ACP + NADP+  (cytosol)
   Genes: EC950941_RS0111995 or EC950941_RS0105145

63. 4-methyl-3-hydroxy-hexanoyl-ACP hydro-lyase, EC 4.2.1.59
   4-methyl-3-hydroxy-hexanoyl-ACP → 4-methyl-trans-hex-2-enoyl-ACP + H2O  (cytosol)

64. 4-methyl-trans-hex-2-enoyl-ACPNAD+ oxidoreductase (A-specific), EC 1.3.1.9
   4-methyl-trans-hex-2-enoyl-ACP + H+ + NADH → 4-methyl-hexanoyl-ACP + NAD+  (cytosol)
   Genes: EC950941_RS0112875

65. 4-methyl-hexanoyl-ACPmalonyl-[acyl-carrier-protein] C-acyltransferase (decarboxylating), EC 2.3.1.41
   4-methyl-hexanoyl-ACP + H+ + Malonyl-[acyl-carrier protein] → 6-methyl-3-oxo-octanoyl-ACP + acyl carrier protein + CO2  (cytosol)
   Genes: EC950941_RS0112005 and EC950941_RS0111985

66. 6-methyl-3-oxo-octanoyl-ACPNADP+ oxidoreductase, EC 1.1.1.100
   6-methyl-3-oxo-octanoyl-ACP + H+ + NADPH ⇌ 6-methyl-3-hydroxy-octanoyl-ACP + NADP+  (cytosol)
   Genes: EC950941_RS0111995 or EC950941_RS0105145

67. 6-methyl-3-hydroxy-octanoyl-ACP hydro-lyase, EC 4.2.1.59
   6-methyl-3-hydroxy-octanoyl-ACP → 6-methyl-trans-oct-2-enoyl-ACP + H2O  (cytosol)

68. 6-methyl-trans-oct-2-enoyl-ACPNAD+ oxidoreductase (A-specific), EC 1.3.1.9
   6-methyl-trans-oct-2-enoyl-ACP + H+ + NADH → 6-methyl-octanoyl-ACP + NAD+  (cytosol)
   Genes: EC950941_RS0112875

69. 6-methyl-octanoyl-ACPmalonyl-[acyl-carrier-protein] C-acyltransferase (decarboxylating), EC 2.3.1.41
   6-methyl-octanoyl-ACP + H+ + Malonyl-[acyl-carrier protein] → 8-methyl-3-oxo-decanoyl-ACP + acyl carrier protein + CO2  (cytosol)
   Genes: EC950941_RS0111985 and EC950941_RS0112005

70. 8-methyl-3-oxo-decanoyl-ACPNADP+ oxidoreductase, EC 1.1.1.100
   8-methyl-3-oxo-decanoyl-ACP + H+ + NADPH ⇌ 8-methyl-3-hydroxy-decanoyl-ACP + NADP+  (cytosol)
   Genes: EC950941_RS0105145 or EC950941_RS0111995

71. 8-methyl-3-hydroxy-decanoyl-ACP hydro-lyase, EC 4.2.1.59
   8-methyl-3-hydroxy-decanoyl-ACP → 8-methyl-trans-dec-2-enoyl-ACP + H2O  (cytosol)

72. 8-methyl-trans-dec-2-enoyl-ACPNAD+ oxidoreductase (A-specific), EC 1.3.1.9
   8-methyl-trans-dec-2-enoyl-ACP + H+ + NADH → 8-methyl-decanoyl-ACP + NAD+  (cytosol)
   Genes: EC950941_RS0112875

73. 8-methyl-decanoyl-ACPmalonyl-[acyl-carrier-protein] C-acyltransferase (decarboxylating), EC 2.3.1.41
   8-methyl-decanoyl-ACP + H+ + Malonyl-[acyl-carrier protein] → 10-methyl-3-oxo-dodecanoyl-ACP + acyl carrier protein + CO2  (cytosol)
   Genes: EC950941_RS0111985 and EC950941_RS0112005

74. 10-methyl-3-oxo-dodecanoyl-ACPNADP+ oxidoreductase, EC 1.1.1.100
   10-methyl-3-oxo-dodecanoyl-ACP + H+ + NADPH ⇌ 10-methyl-3-hydroxy-dodecanoyl-ACP + NADP+  (cytosol)
   Genes: EC950941_RS0111995 or EC950941_RS0105145

75. 10-methyl-3-hydroxy-dodecanoyl-ACP hydro-lyase, EC 4.2.1.59
   10-methyl-3-hydroxy-dodecanoyl-ACP → 10-methyl-trans-dodec-2-enoyl-ACP + H2O  (cytosol)

76. 10-methyl-trans-dodec-2-enoyl-ACPNAD+ oxidoreductase (A-specific), EC 1.3.1.9
   10-methyl-trans-dodec-2-enoyl-ACP + H+ + NADH → 10-methyl-dodecanoyl-ACP + NAD+  (cytosol)
   Genes: EC950941_RS0112875

77. 4-methyl-pentanoyl-ACPmalonyl-[acyl-carrier-protein] C-acyltransferase (decarboxylating), EC 2.3.1.41
   4-methyl-pentanoyl-ACP + H+ + Malonyl-[acyl-carrier protein] → 6-methyl-3-oxo-heptanoyl-ACP + acyl carrier protein + CO2  (cytosol)
   Genes: EC950941_RS0112005 and EC950941_RS0111985

78. 6-methyl-3-oxo-heptanoyl-ACPNADP+ oxidoreductase, EC 1.1.1.100
   6-methyl-3-oxo-heptanoyl-ACP + H+ + NADPH ⇌ 6-methyl-3-hydroxy-heptanoyl-ACP + NADP+  (cytosol)
   Genes: EC950941_RS0111995 or EC950941_RS0105145

79. 3-oxoacyl-[acyl-carrier-protein] synthase (n-C6:0), EC 2.3.1.41
   Butyryl-ACP (n-C4:0ACP) + H+ + Malonyl-[acyl-carrier protein] → 3-Oxohexanoyl-[acyl-carrier protein] + acyl carrier protein + CO2  (cytosol)
   Genes: (EC950941_RS0112005 and EC950941_RS0111985) or EC950941_RS0118100

80. 3-oxoacyl-[acyl-carrier-protein] reductase (n-C6:0), EC 1.1.1.100
   3-Oxohexanoyl-[acyl-carrier protein] + H+ + NADPH ⇌ (R)-3-Hydroxyhexanoyl-[acyl-carrier protein] + NADP+  (cytosol)
   Genes: EC950941_RS0105145 or EC950941_RS0111995

81. 3-hydroxyacyl-[acyl-carrier-protein] dehydratase (n-C6:0), EC 4.2.1.59
   (R)-3-Hydroxyhexanoyl-[acyl-carrier protein] → H2O + trans-Hex-2-enoyl-[acyl-carrier protein]  (cytosol)

82. enoyl-[acyl-carrier-protein] reductase (NADH) (n-C6:0), EC 1.3.1.9
   H+ + NADH + trans-Hex-2-enoyl-[acyl-carrier protein] → Hexanoyl-ACP (n-C6:0ACP) + NAD+  (cytosol)
   Genes: EC950941_RS0112875

83. 3-oxoacyl-[acyl-carrier-protein] synthase (n-C8:0), EC 2.3.1.41
   H+ + Hexanoyl-ACP (n-C6:0ACP) + Malonyl-[acyl-carrier protein] → 3-Oxooctanoyl-[acyl-carrier protein] + acyl carrier protein + CO2  (cytosol)
   Genes: (EC950941_RS0111985 and EC950941_RS0112005) or EC950941_RS0118100

84. 3-oxoacyl-[acyl-carrier-protein] reductase (n-C8:0), EC 1.1.1.100
   3-Oxooctanoyl-[acyl-carrier protein] + H+ + NADPH ⇌ (R)-3-Hydroxyoctanoyl-[acyl-carrier protein] + NADP+  (cytosol)
   Genes: EC950941_RS0111995 or EC950941_RS0105145

85. 3-hydroxyacyl-[acyl-carrier-protein] dehydratase (n-C8:0), EC 4.2.1.59
   (R)-3-Hydroxyoctanoyl-[acyl-carrier protein] → H2O + trans-Oct-2-enoyl-[acyl-carrier protein]  (cytosol)

86. enoyl-[acyl-carrier-protein] reductase (NADH) (n-C8:0), EC 1.3.1.9
   H+ + NADH + trans-Oct-2-enoyl-[acyl-carrier protein] → NAD+ + Octanoyl-ACP (n-C8:0ACP)  (cytosol)
   Genes: EC950941_RS0112875

87. 6-methyl-heptanoyl-ACPmalonyl-[acyl-carrier-protein] C-acyltransferase (decarboxylating), EC 2.3.1.41
   6-methyl-heptanoyl-ACP + H+ + Malonyl-[acyl-carrier protein] → 8-methyl-3-oxo-nonanoyl-ACP + acyl carrier protein + CO2  (cytosol)
   Genes: EC950941_RS0111985 and EC950941_RS0112005

88. 8-methyl-3-oxo-nonanoyl-ACPNADP+ oxidoreductase, EC 1.1.1.100
   8-methyl-3-oxo-nonanoyl-ACP + H+ + NADPH ⇌ 8-methyl-3-hydroxy-nonanoyl-ACP + NADP+  (cytosol)
   Genes: EC950941_RS0105145 or EC950941_RS0111995

89. 8-methyl-nonanoyl-ACPmalonyl-[acyl-carrier-protein] C-acyltransferase (decarboxylating), EC 2.3.1.41
   8-methyl-nonanoyl-ACP + H+ + Malonyl-[acyl-carrier protein] → 10-methyl-3-oxo-undecanoyl-ACP + acyl carrier protein + CO2  (cytosol)
   Genes: EC950941_RS0112005 and EC950941_RS0111985

90. 10-methyl-3-oxo-undecanoyl-ACPNADP+ oxidoreductase, EC 1.1.1.100
   10-methyl-3-oxo-undecanoyl-ACP + H+ + NADPH ⇌ 10-methyl-3-hydroxy-undecanoyl-ACP + NADP+  (cytosol)
   Genes: EC950941_RS0105145 or EC950941_RS0111995

91. beta-ketoacyl-ACP synthase, EC 2.3.1.41
   Acetyl-ACP + H+ + Malonyl-[acyl-carrier protein] → acyl carrier protein + Acetoacetyl-ACP + CO2  (cytosol)
   Genes: (EC950941_RS0112005 and EC950941_RS0111985) or EC950941_RS0118100

92. 3-oxoacyl-[acyl-carrier-protein] reductase (n-C4:0), EC 1.1.1.100
   Acetoacetyl-ACP + H+ + NADPH ⇌ (3R)-3-Hydroxyacyl-[acyl-carrier protein] + NADP+  (cytosol)
   Genes: EC950941_RS0105145 or EC950941_RS0111995

93. 3-hydroxyacyl-[acyl-carrier-protein] dehydratase (n-C4:0), EC 4.2.1.59
   (3R)-3-Hydroxyacyl-[acyl-carrier protein] → But-2-enoyl-[acyl-carrier protein] + H2O  (cytosol)

94. enoyl-[acyl-carrier-protein] reductase (NADH) (n-C4:0), EC 1.3.1.9
   But-2-enoyl-[acyl-carrier protein] + H+ + NADH → Butyryl-ACP (n-C4:0ACP) + NAD+  (cytosol)
   Genes: EC950941_RS0112875

95. 12-methyl-trans-tridec-2-enoyl-ACPNAD+ oxidoreductase (A-specific), EC 1.3.1.9
   12-methyl-trans-tridec-2-enoyl-ACP + H+ + NADH → 12-methyl-tridecanoyl-ACP + NAD+  (cytosol)
   Genes: EC950941_RS0112875

96. 14-methyl-trans-pentadec-2-enoyl-ACPNAD+ oxidoreductase (A-specific), EC 1.3.1.9
   14-methyl-trans-pentadec-2-enoyl-ACP + H+ + NADH → 14-methyl-pentadecanoyl-ACP + NAD+  (cytosol)
   Genes: EC950941_RS0112875

97. 4-methyl-trans-pent-2-enoyl-ACPNAD+ oxidoreductase (A-specific), EC 1.3.1.9
   4-methyl-trans-pent-2-enoyl-ACP + H+ + NADH → 4-methyl-pentanoyl-ACP + NAD+  (cytosol)
   Genes: EC950941_RS0112875

98. 6-methyl-trans-hept-2-enoyl-ACPNAD+ oxidoreductase (A-specific), EC 1.3.1.9
   6-methyl-trans-hept-2-enoyl-ACP + H+ + NADH → 6-methyl-heptanoyl-ACP + NAD+  (cytosol)
   Genes: EC950941_RS0112875

99. 8-methyl-trans-non-2-enoyl-ACPNAD+ oxidoreductase (A-specific), EC 1.3.1.9
   8-methyl-trans-non-2-enoyl-ACP + H+ + NADH → 8-methyl-nonanoyl-ACP + NAD+  (cytosol)
   Genes: EC950941_RS0112875

100. 3-hydroxyacyl-CoA dehydratase (3-hydroxyisobutyryl-CoA), EC 4.2.1.17
   2-Methylprop-2-enoyl-CoA + H2O → (S)-3-Hydroxyisobutyryl-CoA  (cytosol)
   Genes: EC950941_RS0103215 or EC950941_RS0118185

101. 3-hydroxyacyl-CoA ((R)-3-hydroxybutanoyl-CoA), EC 4.2.1.55
   (R)-3-hydroxybutanoyl-CoA(4-) ⇌ crotonoyl-CoA(4-) + H2O  (cytosol)
   Genes: EC950941_RS0105135

102. 3-hydroxyacyl-CoA dehydratase (3-hydroxybutanoyl-CoA), EC 4.2.1.17
   (S)-3-hydroxybutanoyl-CoA(4-) ⇌ crotonoyl-CoA(4-) + H2O  (cytosol)
   Genes: EC950941_RS0103215 or EC950941_RS0118185

103. 2-Methylprop-2-enoyl-CoA (2-Methylbut-2-enoyl-CoA), EC 4.2.1.17
   2-methylcrotonoyl-CoA(4-) + H2O ⇌ (2S,3S)-3-hydroxy-2-methylbutanoyl-CoA(4-)  (cytosol)
   Genes: EC950941_RS0103215 or EC950941_RS0118185

104. 3-hydroxyacyl-CoA dehydrogenase (2-Methylacetoacetyl-CoA), EC 1.1.1.35
   (2S,3S)-3-hydroxy-2-methylbutanoyl-CoA(4-) + NAD+ ⇌ 2-methylacetoacetyl-CoA(4-) + H+ + NADH  (cytosol)
   Genes: ((EC950941_RS0118185 or EC950941_RS0103215) and unknown gene) or (EC950941_RS0103215 or EC950941_RS0118185)

105. Fatty-Acid- Coenzyme A Ligase (Tetradecanoate), EC 6.2.1.3
   ATP + CoA + tetradecanoate (n-C14:0) → AMP + Diphosphate + Tetradecanoyl-CoA (n-C14:0CoA)  (cytosol)
   Genes: EC950941_RS0115485 or WP_032155551.1

106. C160 Fatty Acid Activation, EC 6.2.1.3
   ATP + CoA + Hexadecanoate (n-C16:0) → AMP + Palmitoyl-CoA (n-C16:0CoA) + Diphosphate  (cytosol)
   Genes: EC950941_RS0115485 or WP_032155551.1

107. Fatty-Acid- Coenzyme A Ligase (Hexadecenoate)
   ATP + CoA + Hexadecenoate (n-C16:1) ⇌ AMP + Hexadecenoyl-CoA (n-C16:1CoA) + Diphosphate  (cytosol)
   Genes: EC950941_RS0115485 or WP_032155551.1

108. C180 Fatty Acid Activation, EC 6.2.1.3
   ATP + CoA + octadecanoate (n-C18:0) → AMP + Diphosphate + Stearoyl-CoA (n-C18:0CoA)  (cytosol)
   Genes: EC950941_RS0115485 or WP_032155551.1

109. C181 Fatty Acid Activation, EC 6.2.1.3
   ATP + CoA + octadecenoate (n-C18:1) → AMP + Octadecenoyl-CoA (n-C18:1CoA) + Diphosphate  (cytosol)
   Genes: EC950941_RS0115485 or WP_032155551.1

110. fatty-acid--CoA ligase (ANTEISO15), EC 6.2.1.3
   ATP + CoA + Fatty acid (Anteiso-C15:0) ⇌ fa4coa,Anteiso-C15:0 CoA Anteisopentadecanoyl-CoA + AMP + Diphosphate  (cytosol)
   Genes: WP_032155551.1 or EC950941_RS0115485

111. fatty-acid--CoA ligase (ANTEISO17), EC 6.2.1.3
   ATP + CoA + Fatty acid (Anteiso-C17:0) ⇌ fa12coa,Anteiso-C17:0 CoA Anteisoheptadecanoyl-CoA + AMP + Diphosphate  (cytosol)
   Genes: EC950941_RS0115485 or WP_032155551.1

112. fatty-acid--CoA ligase (ISO14), EC 6.2.1.3
   ATP + CoA + Fatty acid (Iso-C14:0) ⇌ AMP + fa1coa,Iso-C14:0 CoA Isotetradecanoyl-CoA + Diphosphate  (cytosol)
   Genes: WP_032155551.1 or EC950941_RS0115485

113. fatty-acid--CoA ligase (ISO15), EC 6.2.1.3
   ATP + CoA + Fatty acid (Iso-C15:0) ⇌ AMP + fa3coa,Iso-C15:0 CoA Isopentadecanoyl-CoA + Diphosphate  (cytosol)
   Genes: WP_032155551.1 or EC950941_RS0115485

114. fatty-acid--CoA ligase (ISO16), EC 6.2.1.3
   ATP + CoA + Fatty acid (iso-C16:0) ⇌ AMP + fa6coa,Iso-C16:0 CoA Isohexadecanoyl-CoA + Diphosphate  (cytosol)
   Genes: WP_032155551.1 or EC950941_RS0115485

115. fatty-acid--CoA ligase (ISO17), EC 6.2.1.3
   ATP + CoA + Fatty acid (Iso-C17:0) ⇌ AMP + fa11coa, Iso-C17:0 CoA Isoheptadecanoyl-CoA + Diphosphate  (cytosol)
   Genes: WP_032155551.1 or EC950941_RS0115485

116. 3-hydroxyacyl-CoA dehydrogenase (acetoacetyl-CoA), EC 1.1.1.35
   Acetoacetyl-CoA + H+ + NADH ⇌ (S)-3-hydroxybutanoyl-CoA(4-) + NAD+  (cytosol)
   Genes: (unknown gene and (EC950941_RS0118185 or EC950941_RS0103215)) or (EC950941_RS0118185 or EC950941_RS0103215)

117. 3-hydroxyacyl-CoA dehydrogenase (3-oxohexanoyl-CoA), EC 1.1.1.35
   3-Oxohexanoyl-CoA + H+ + NADH ⇌ (S)-3-Hydroxyhexanoyl-CoA + NAD+  (cytosol)
   Genes: ((EC950941_RS0118185 or EC950941_RS0103215) and unknown gene) or (EC950941_RS0103215 or EC950941_RS0118185)

118. 3-hydroxyacyl-CoA dehydrogenase (3-oxooctanoyl-CoA), EC 1.1.1.35
   3-Oxooctanoyl-CoA + H+ + NADH ⇌ (S)-3-Hydroxyoctanoyl-CoA + NAD+  (cytosol)
   Genes: ((EC950941_RS0103215 or EC950941_RS0118185) and unknown gene) or (EC950941_RS0118185 or EC950941_RS0103215)

119. 3-hydroxyacyl-CoA dehydratase (3-hydroxyoctanoyl-CoA), EC 4.2.1.17
   (S)-3-Hydroxyoctanoyl-CoA ⇌ H2O + trans-Oct-2-enoyl-CoA  (cytosol)
   Genes: EC950941_RS0118185 or EC950941_RS0103215

120. 3-hydroxyacyl-CoA dehydrogenase (3-oxodecanoyl-CoA), EC 1.1.1.35
   3-Oxodecanoyl-CoA + H+ + NADH ⇌ (S)-3-Hydroxydecanoyl-CoA + NAD+  (cytosol)
   Genes: ((EC950941_RS0118185 or EC950941_RS0103215) and unknown gene) or (EC950941_RS0118185 or EC950941_RS0103215)

121. 3-hydroxyacyl-CoA dehydratase (3-hydroxydecanoyl-CoA), EC 4.2.1.17
   (S)-3-Hydroxydecanoyl-CoA ⇌ trans-Dec-2-enoyl-CoA + H2O  (cytosol)
   Genes: EC950941_RS0118185 or EC950941_RS0103215

122. 3-hydroxyacyl-CoA dehydrogenase (3-oxododecanoyl-CoA), EC 1.1.1.35
   3-Oxododecanoyl-CoA + H+ + NADH ⇌ (S)-3-Hydroxydodecanoyl-CoA + NAD+  (cytosol)
   Genes: (unknown gene and (EC950941_RS0103215 or EC950941_RS0118185)) or (EC950941_RS0103215 or EC950941_RS0118185)

123. 3-hydroxyacyl-CoA dehydratase (3-hydroxydodecanoyl-CoA), EC 4.2.1.17
   (S)-3-Hydroxydodecanoyl-CoA ⇌ trans-Dodec-2-enoyl-CoA + H2O  (cytosol)
   Genes: EC950941_RS0103215 or EC950941_RS0118185

124. 3-hydroxyacyl-CoA dehydrogenase (3-oxotetradecanoyl-CoA), EC 1.1.1.35
   3-Oxotetradecanoyl-CoA + H+ + NADH ⇌ (S)-3-Hydroxytetradecanoyl-CoA + NAD+  (cytosol)
   Genes: ((EC950941_RS0103215 or EC950941_RS0118185) and unknown gene) or (EC950941_RS0118185 or EC950941_RS0103215)

125. 3-hydroxyacyl-CoA dehydratase (3-hydroxytetradecanoyl-CoA), EC 4.2.1.17
   (S)-3-Hydroxytetradecanoyl-CoA ⇌ H2O + trans-Tetradec-2-enoyl-CoA  (cytosol)
   Genes: EC950941_RS0103215 or EC950941_RS0118185

126. 3-hydroxyacyl-CoA dehydrogenase (3-oxohexadecanoyl-CoA), EC 1.1.1.35
   3-oxopalmitoyl-CoA(4-) + H+ + NADH ⇌ (S)-3-Hydroxyhexadecanoyl-CoA + NAD+  (cytosol)
   Genes: (unknown gene and (EC950941_RS0103215 or EC950941_RS0118185)) or (EC950941_RS0118185 or EC950941_RS0103215)

127. 3-hydroxyacyl-CoA dehydratase (3-hydroxyhexadecanoyl-CoA), EC 4.2.1.17
   (S)-3-Hydroxyhexadecanoyl-CoA ⇌ H2O + trans-Hexadec-2-enoyl-CoA  (cytosol)
   Genes: EC950941_RS0118185 or EC950941_RS0103215

128. 3-hydroxyadipyl-CoA dehydrogenase (NADH), EC 1.1.1.35
   (3S)-3-Hydroxyadipyl-CoA + NAD+ → H+ + NADH + 3-Oxoadipyl-CoA  (cytosol)
   Genes: ((EC950941_RS0103215 or EC950941_RS0118185) and unknown gene) or (EC950941_RS0118185 or EC950941_RS0103215)

129. Palmitoyl Coenzyme A Hydrolase
   docosanoylcoa + H2O ⇌ CoA + Behenic acid + H+  (cytosol)
   Genes: EC950941_RS0117305 or EC950941_RS0108185

130. Palmitoyl Coenzyme A Hydrolase, EC 3.1.2.2
   H2O + tetracosanoyl-CoA (n-C24:0CoA) ⇌ CoA + H+ + lignocerate  (cytosol)
   Genes: EC950941_RS0108185 or EC950941_RS0117305

131. RE3237
   H2O + nervonyl coenzyme A ⇌ CoA + H+ + nervonate  (cytosol)
   Genes: EC950941_RS0108185 or EC950941_RS0117305

132. RE3238
   11-cis-eicosenoyl-CoA + H2O ⇌ Eicosenoic acid + CoA + H+  (cytosol)
   Genes: EC950941_RS0108185 or EC950941_RS0117305

133. RE3239
   cis-13-docosenoyl-CoA + H2O ⇌ CoA + docosenoic acid (C22:1) + H+  (cytosol)
   Genes: EC950941_RS0108185 or EC950941_RS0117305

Subsystem: Fatty acid synthesis